Pathway: C5-Branched dibasic acid metabolism - Streptococcus agalactiae GD201008-001 (serotype Ia)
KEGG pathway sgc00660
Organism: Streptococcus agalactiae GD201008-001 (serotype Ia) (Prokaryotes > Bacteria > Bacilli > Streptococcus)
Derived from the reference map by orthology, which does not show that the pathway is active here.
Class: Metabolism > Carbohydrate metabolism

Reactions:
* Pyruvate => (S)-2-Acetolactate. (S)-2-Acetolactate + CO2 <=> 2 Pyruvate (R00226, EC 2.2.1.6). Catalysed by acetolactate synthase I/II/III large subunit: ilvG (A964_1165).
* (S)-2-Acetolactate => (R)-Acetoin. (S)-2-Acetolactate <=> (R)-Acetoin + CO2 (R02948, EC 4.1.1.5). Catalysed by acetolactate decarboxylase: alsD (A964_1164).
